Pseudomonas putida KT2440 (brsynth/rptools): metacyc:methylaspartate cycle
Organism: Pseudomonas putida KT2440
6 reactions and 10 genes.

1. R29CE564, EC 1.1.1.299, 1.1.1.37
   H(+) + NADH + oxaloacetate ⇌ NAD(+) + (S)-malate  (cytoplasm)
   Genes: MDH_PSEPK

2. RED78552D, EC 4.2.1.2
   H2O + fumarate ⇌ (S)-malate  (cytoplasm)
   Genes: FUMC_PSEPK or Q88PA6_PSEPK or Q88PF3_PSEPK

3. R59C3623B, EC 2.3.3.9
   H2O + acetyl-CoA + glyoxylate → H(+) + CoA + (S)-malate  (cytoplasm)
   Genes: MASZ_PSEPK

4. RA3DDFF9E, EC 6.2.1.5
   CoA + succinate + ATP ⇌ ADP + phosphate + succinyl-CoA  (cytoplasm)
   Genes: Q88FB3_PSEPK and SUCC_PSEPK

5. RFA5C4F15, EC 2.3.3.1, 2.3.3.16, 2.3.3.3
   H2O + acetyl-CoA + oxaloacetate → H(+) + CoA + citrate  (cytoplasm)
   Genes: Q88FA4_PSEPK

6. RCB2584A5, EC 4.2.1.3
   citrate ⇌ H2O + cis-aconitate  (cytoplasm)
   Genes: Q88KF1_PSEPK or Q88L24_PSEPK